One subsystem of Published model iAbaylyiV4, a genome-scale metabolic model of Acinetobacter baylyi ADP1: 1 reaction and 1 gene.
The model file names no subsystems; reactions are grouped by the subsystem or pathway that their identifiers have in BiGG, VMH, KEGG or MetaCyc, so a group may be only a fragment of its pathway.

1. aspartate 1-decarboxylase
   l-aspartate => beta-alanine + co2  (cytosol)
   Genes: panD

Subsystem: superpathway of coenzyme A biosynthesis I (bacteria)